Model Exported from COBRA Toolbox (emilpaulitz/PCM): MetaCyc:L-arginine degradation VI (arginase 2 pathway)
Organism: an organism or community that the file does not name
6 reactions and 1 gene.

reaction | equation | compartment | EC | gene rule | PMID
R00551: L-arginine amidinohydrolase | H2O, water + L-Arginine + 0.00931979 prot_Q9ZPF5 -> L-Ornithine + Urea | chloroplast | 3.5.3.1 | At4g08870 | -
R00551_REV: L-arginine amidinohydrolase (reversible) | L-Ornithine + Urea + 0.00931979 prot_Q9ZPF5 -> H2O, water + L-Arginine | chloroplast | 3.5.3.1 | At4g08870 | -
R03314_REV: (spontaneous) (reversible) | H2O, water + H+, proton + (S)-1-pyrroline-5-carboxylate -> L-glutamic | chloroplast | - | - | -
R00667_REV: L-ornithine:2-oxo-acid aminotransferase (reversible) | Glutamate + L-glutamic + 0.446876 prot_standard -> alpha-Ketoglutarate, 2-Oxoglutarate + L-Ornithine + H+, proton | chloroplast | 2.6.1.13 | - | -
R00667: L-ornithine:2-oxo-acid aminotransferase | alpha-Ketoglutarate, 2-Oxoglutarate + L-Ornithine + H+, proton + 0.446876 prot_standard -> Glutamate + L-glutamic | chloroplast | 2.6.1.13 | - | -
R03314: (spontaneous) | L-glutamic -> H2O, water + H+, proton + (S)-1-pyrroline-5-carboxylate | chloroplast | - | - | -